Limonene and pinene degradation in Salmonella bongori (strain ATCC 43975 / DSM 13772 / NCTC 12419)
Subsystem of Path2Models BMID000000140989, a genome-scale metabolic model of Salmonella bongori (strain ATCC 43975 / DSM 13772 / NCTC 12419). It holds 2 reactions and 2 genes.
The model assigns no subsystems; reactions are grouped by the KEGG pathway of their KEGG reaction, so a group may be only a fragment of its pathway. Arrows are two-way because the pipeline did not curate directions.

1. trans-2-Methyl-5-isopropylhexa-2,5-dienoyl-CoA hydro-lyase (MNXR4971_i), EC 4.2.1.17
   3-Hydroxy-2,6-dimethyl-5-methylene-heptanoyl-CoA ⇌ trans-2-Methyl-5-isopropylhexa-2,5-dienoyl-CoA + H2O  (intracellular)
   Genes: fadJ or fadB

2. cis-2-Methyl-5-isopropylhexa-2,5-dienoyl-CoA hydro-lyase (MNXR1023_i), EC 4.2.1.17
   3-Hydroxy-2,6-dimethyl-5-methylene-heptanoyl-CoA ⇌ cis-2-Methyl-5-isopropylhexa-2,5-dienoyl-CoA + H2O  (intracellular)
   Genes: fadJ or fadB